De Novo Triacylglycerol Biosynthesis TG(16:1(9Z)/22:4(7Z,10Z,13Z,16Z)/20:3(5Z,8Z,11Z)) (PW137105)

Organism: Mus musculus
Category: Metabolic
Propagated by homology from PW022392

Description
A triglyceride (TG, triacylglycerol, TAG, or triacylglyceride) is an ester derived from glycerol and three fatty acids. Triglycerides are the main constituents of body fat in humans and other animals, as well as vegetable fat. They are also present in the blood to enable the bidirectional transference of adipose fat and blood glucose from the liver, and are a major component of human skin oils. (Wikipedia) De novo biosynthesis of triglycerides is also known as the phosphatidic acid pathway, and it is mainly associated with the liver and adipose tissue. All membrane-localized enzymes are coloured dark green in the image. First, dihydroxyacetone phosphate (or glycerone phosphate) from glycolysis is used by the cytosolic enzyme glycerol-3-phosphate dehydrogenase [NAD(+)] to synthesize sn-glycerol 3-phosphate. Second, the mitochondrial outer membrane enzyme glycerol-3-phosphate acyltransferase esterifies an acyl-group to the sn-1 position of sn-glycerol 3-phosphate to form 1-acyl-sn-glycerol 3-phosphate (lysophosphatidic acid or LPA). The next three steps are localized to the endoplasmic reticulum membrane. The enzyme 1-acyl-sn-glycerol-3-phosphate acyltransferase converts LPA into phosphatidic acid (1,2-diacyl-sn-glycerol 3-phosphate) by esterifying an acyl-group to the sn-2 position of the glycerol backbone. Next, magnesium-dependent phosphatidate phosphatase catalyzes the conversion of phosphatidic acid into diacylglycerol. Last, the enzyme diacylglycerol O-acyltransferase synthesizes triacylglycerol from diacylglycerol and a fatty acyl-CoA.

Reactions among these elements
1. Dihydroxyacetone phosphate + NADH => Glycerol 3-phosphate + NAD; catalysed by Glycerol-3-phosphate dehydrogenase [NAD(+)], cytoplasmic (Gpd1)
2. Palmitoleyl-CoA + Glycerol 3-phosphate => Coenzyme A + LysoPA(16:1(9Z)/0:0); catalysed by Glycerol-3-phosphate acyltransferase (Gpam), glycerol-3-phosphate acyltransferase
3. LysoPA(16:1(9Z)/0:0) + Adrenoyl-CoA => Coenzyme A + PA(16:1(9Z)/22:4(7Z,10Z,13Z,16Z)); catalysed by 1-Acyl-sn-glycerol-3-phosphate acyltransferase (Agpat2)
4. PA(16:1(9Z)/22:4(7Z,10Z,13Z,16Z)) + Water => DG(16:1(9Z)/22:4(7Z,10Z,13Z,16Z)/0:0) + Phosphate; catalysed by Phosphatidate phosphatase (Lpin1)
5. DG(16:1(9Z)/22:4(7Z,10Z,13Z,16Z)/0:0) + Meadoyl-CoA => TG(16:1(9Z)/22:4(7Z,10Z,13Z,16Z)/20:3(5Z,8Z,11Z)) + Coenzyme A; catalysed by Diacylglycerol O-acyltransferase

Proteins
Glycerol-3-phosphate dehydrogenase [NAD(+)], cytoplasmic (Gpd1, P13707); Glycerol-3-phosphate dehydrogenase [NAD(+)], cytoplasmic (Gpd1, Q5DTS5); Glycerol-3-phosphate acyltransferase; 1-acyl-sn-glycerol-3-phosphate acyltransferase

Genes in the diagram
Gpam, Agpat1, Lpin1, Dgat1

Metabolites
Adrenoyl-CoA; Coenzyme A; DG(16:1(9Z)/22:4(7Z,10Z,13Z,16Z)/0:0); Dihydroxyacetone phosphate; Glycerol 3-phosphate; Hydrogen Ion; LysoPA(16:1(9Z)/0:0); Meadoyl-CoA; NAD; NADH; PA(16:1(9Z)/22:4(7Z,10Z,13Z,16Z)); Palmitoleyl-CoA; Phosphate; TG(16:1(9Z)/22:4(7Z,10Z,13Z,16Z)/20:3(5Z,8Z,11Z)); Water